SRR9274781.asm1 (Gibbons-Lab/2021_microbiome_course_data): Transport, Inner Membrane (part 1 of 2)
Organism: an organism or community that the file does not name
223 reactions and 74 genes.
The model file names no subsystems; reactions are grouped by the subsystem or pathway that their identifiers have in BiGG, VMH, KEGG or MetaCyc, so a group may be only a fragment of its pathway.

reaction | equation | compartment | EC | gene rule | PMID
1,2 diacylglycerol transport via flipping (periplasm to cytoplasm, n-C12:0) | 1,2-Diacyl-sn-glycerol (didodecanoyl, n-C12:0) [periplasm] => 1,2-Diacyl-sn-glycerol (didodecanoyl, n-C12:0) [cytosol] | several | - | - | -
1,2 diacylglycerol transport via flipping (periplasm to cytoplasm, n-C14:0) | 1,2-Diacyl-sn-glycerol (ditetradecanoyl, n-C14:0) [periplasm] => 1,2-Diacyl-sn-glycerol (ditetradecanoyl, n-C14:0) [cytosol] | several | - | - | -
1,2 diacylglycerol transport via flipping (periplasm to cytoplasm, n-C14:1) | 1,2-Diacyl-sn-glycerol (ditetradec-7-enoyl, n-C14:1) [periplasm] => 1,2-Diacyl-sn-glycerol (ditetradec-7-enoyl, n-C14:1) [cytosol] | several | - | - | -
1,2 diacylglycerol transport via flipping (periplasm to cytoplasm, n-C16:0) | 1,2-Diacyl-sn-glycerol (dihexadecanoyl, n-C16:0) [periplasm] => 1,2-Diacyl-sn-glycerol (dihexadecanoyl, n-C16:0) [cytosol] | several | - | - | -
1,2 diacylglycerol transport via flipping (periplasm to cytoplasm, n-C16:1) | 1,2-Diacyl-sn-glycerol (dihexadec-9-enoyl, n-C16:1) [periplasm] => 1,2-Diacyl-sn-glycerol (dihexadec-9-enoyl, n-C16:1) [cytosol] | several | - | - | -
1,2 diacylglycerol transport via flipping (periplasm to cytoplasm, n-C18:0) | 1,2-Diacyl-sn-glycerol (dioctadecanoyl, n-C18:0) [periplasm] => 1,2-Diacyl-sn-glycerol (dioctadecanoyl, n-C18:0) [cytosol] | several | - | - | -
1,2 diacylglycerol transport via flipping (periplasm to cytoplasm, n-C18:1) | 1,2-Diacyl-sn-glycerol (dioctadec-11-enoyl, n-C18:1) [periplasm] => 1,2-Diacyl-sn-glycerol (dioctadec-11-enoyl, n-C18:1) [cytosol] | several | - | - | -
2 5 diketo D gluconate transport via proton symport  reversible  periplasm | 2,5-diketo-D-gluconate [periplasm] + H+ [periplasm] => 2,5-diketo-D-gluconate [cytosol] + H+ [cytosol] | several | - | - | -
2-Acyl-sn-glycero-3-phosphatidate (n-C14:1) transporter via facilitated diffusion (periplasm) | 2-tetradec-7-enoyl-sn-glycerol 3-phosphate [periplasm] => 2-tetradec-7-enoyl-sn-glycerol 3-phosphate [cytosol] | several | - | - | -
2-Acyl-sn-glycero-3-phosphoethanolamine (n-C12:0) transporter via facilitated diffusion (periplasm) | 2-Acyl-sn-glycero-3-phosphoethanolamine (n-C12:0) [periplasm] => 2-Acyl-sn-glycero-3-phosphoethanolamine (n-C12:0) [cytosol] | several | - | - | -
2-Acyl-sn-glycero-3-phosphoethanolamine (n-C14:0) transporter via facilitated diffusion (periplasm) | 2-Acyl-sn-glycero-3-phosphoethanolamine (n-C14:0) [periplasm] => 2-Acyl-sn-glycero-3-phosphoethanolamine (n-C14:0) [cytosol] | several | - | - | -
2-Acyl-sn-glycero-3-phosphoethanolamine (n-C14:1) transporter via facilitated diffusion (periplasm) | 2-Acyl-sn-glycero-3-phosphoethanolamine (n-C14:1) [periplasm] => 2-Acyl-sn-glycero-3-phosphoethanolamine (n-C14:1) [cytosol] | several | - | - | -
2-Acyl-sn-glycero-3-phosphoethanolamine (n-C16:0) transporter via facilitated diffusion (periplasm) | 2-Acyl-sn-glycero-3-phosphoethanolamine (n-C16:0) [periplasm] => 2-Acyl-sn-glycero-3-phosphoethanolamine (n-C16:0) [cytosol] | several | - | - | -
2-Acyl-sn-glycero-3-phosphoethanolamine (n-C16:1) transporter via facilitated diffusion (periplasm) | 2-Acyl-sn-glycero-3-phosphoethanolamine (n-C16:1) [periplasm] => 2-Acyl-sn-glycero-3-phosphoethanolamine (n-C16:1) [cytosol] | several | - | - | -
2-Acyl-sn-glycero-3-phosphoethanolamine (n-C18:0) transporter via facilitated diffusion (periplasm) | 2-Acyl-sn-glycero-3-phosphoethanolamine (n-C18:0) [periplasm] => 2-Acyl-sn-glycero-3-phosphoethanolamine (n-C18:0) [cytosol] | several | - | - | -
2-Acyl-sn-glycero-3-phosphoethanolamine (n-C18:1) transporter via facilitated diffusion (periplasm) | 2-Acyl-sn-glycero-3-phosphoethanolamine (n-C18:1) [periplasm] => 2-Acyl-sn-glycero-3-phosphoethanolamine (n-C18:1) [cytosol] | several | - | - | -
2-Acyl-sn-glycero-3-phosphoglycerol (n-C12:0) transporter via facilitated diffusion (periplasm) | 2-Acyl-sn-glycero-3-phosphoglycerol (n-C12:0) [periplasm] => 2-Acyl-sn-glycero-3-phosphoglycerol (n-C12:0) [cytosol] | several | - | - | -
2-Acyl-sn-glycero-3-phosphoglycerol (n-C14:0) transporter via facilitated diffusion (periplasm) | 2-Acyl-sn-glycero-3-phosphoglycerol (n-C14:0) [periplasm] => 2-Acyl-sn-glycero-3-phosphoglycerol (n-C14:0) [cytosol] | several | - | - | -
2-Acyl-sn-glycero-3-phosphoglycerol (n-C14:1) transporter via facilitated diffusion (periplasm) | 2-Acyl-sn-glycero-3-phosphoglycerol (n-C14:1) [periplasm] => 2-Acyl-sn-glycero-3-phosphoglycerol (n-C14:1) [cytosol] | several | - | - | -
2-Acyl-sn-glycero-3-phosphoglycerol (n-C16:0) transporter via facilitated diffusion (periplasm) | 2-Acyl-sn-glycero-3-phosphoglycerol (n-C16:0) [periplasm] => 2-Acyl-sn-glycero-3-phosphoglycerol (n-C16:0) [cytosol] | several | - | - | -
2-Acyl-sn-glycero-3-phosphoglycerol (n-C16:1) transporter via facilitated diffusion (periplasm) | 2-Acyl-sn-glycero-3-phosphoglycerol (n-C16:1) [periplasm] => 2-Acyl-sn-glycero-3-phosphoglycerol (n-C16:1) [cytosol] | several | - | - | -
2-Acyl-sn-glycero-3-phosphoglycerol (n-C18:0) transporter via facilitated diffusion (periplasm) | 2-Acyl-sn-glycero-3-phosphoglycerol (n-C18:0) [periplasm] => 2-Acyl-sn-glycero-3-phosphoglycerol (n-C18:0) [cytosol] | several | - | - | -
2-Acyl-sn-glycero-3-phosphoglycerol (n-C18:1) transporter via facilitated diffusion (periplasm) | 2-Acyl-sn-glycero-3-phosphoglycerol (n-C18:1) [periplasm] => 2-Acyl-sn-glycero-3-phosphoglycerol (n-C18:1) [cytosol] | several | - | - | -
2 ketogluconate transporter | 2-Dehydro-D-gluconate [periplasm] + H+ [periplasm] => 2-Dehydro-D-gluconate [cytosol] + H+ [cytosol] | several | - | - | -
Na+/Isovalerate symport (periplasm) | 3-Methylbutanoic acid [periplasm] + Sodium [periplasm] => 3-Methylbutanoic acid [cytosol] + Sodium [cytosol] | several | - | - | -
4-hydroxybenzoate transport out via antiporter | 4-Hydroxybenzoate [cytosol] + H+ [periplasm] => 4-Hydroxybenzoate [periplasm] + H+ [cytosol] | several | - | k141_2487_57 | -
4 Oxopentanoate transport via Na symport | 4 Oxopentanoate [periplasm] + Sodium [periplasm] => 4 Oxopentanoate [cytosol] + Sodium [cytosol] | several | - | - | -
Acetaldehyde reversible transport (periplasm) | Acetaldehyde [periplasm] <=> Acetaldehyde [cytosol] | several | - | none (spontaneous) | -
N-Acetyl-D-glucosamine transport via PEP:Pyr PTS  (periplasm) | N-Acetyl-D-glucosamine [periplasm] + Phosphoenolpyruvate [cytosol] => N-Acetyl-D-glucosamine 6-phosphate [cytosol] + Pyruvate [cytosol] | several | - | k141_3818_54 | -
Acetate reversible transport via proton symport (periplasm) | Acetate [periplasm] + H+ [periplasm] => Acetate [cytosol] + H+ [cytosol] | several | - | - | -
Adenine transport via proton symport (reversible) (periplasm) | Adenine [periplasm] + H+ [periplasm] => Adenine [cytosol] + H+ [cytosol] | several | - | k141_4096_68 | -
Adenosine transport in via proton symport (periplasm) | Adenosine [periplasm] + H+ [periplasm] => Adenosine [cytosol] + H+ [cytosol] | several | - | k141_3942_22 | -
AEP transport via ABC system periplasm | 2-Aminoethylphosphonate [periplasm] + ATP [cytosol] + H2O [cytosol] => 2-Aminoethylphosphonate [cytosol] + ADP [cytosol] + H+ [cytosol] + Phosphate [cytosol] | several | - | k141_1410_7 | -
L-alanine transport via ABC system (periplasm) | L-Alanine [periplasm] + ATP [cytosol] + H2O [cytosol] => ADP [cytosol] + L-Alanine [cytosol] + H+ [cytosol] + Phosphate [cytosol] | several | - | k141_1410_9 or (k141_1410_9 and k141_567_102) | -
L-alanine transport in via sodium symport (periplasm) | L-Alanine [periplasm] + Sodium [periplasm] => L-Alanine [cytosol] + Sodium [cytosol] | several | - | k141_0_71 | -
Ampicilin transport  periplasm | Ampicillin [periplasm] => Ampicillin [cytosol] | several | - | - | -
L-arginine transport via ABC system (periplasm) | L-Arginine [periplasm] + ATP [cytosol] + H2O [cytosol] => ADP [cytosol] + L-Arginine [cytosol] + H+ [cytosol] + Phosphate [cytosol] | several | 3.6.3.21 | k141_1410_7 or k141_2664_12 or k141_3942_26 | -
Arsenate reversible transport via symport (periplasm) | Arsenate [periplasm] + H+ [periplasm] => Arsenate [cytosol] + H+ [cytosol] | several | - | k141_3701_91 | -
L-aspartate transport via ABC system (periplasm) | L-Aspartate [periplasm] + ATP [cytosol] + H2O [cytosol] => ADP [cytosol] + L-Aspartate [cytosol] + H+ [cytosol] + Phosphate [cytosol] | several | 3.6.3.21 | k141_1410_7 or k141_2664_12 or k141_3395_2 | -
L-aspartate uptake via facillitated diffusion | L-Aspartate [periplasm] <=> L-Aspartate [cytosol] | several | - | k141_116_37 | -
Succinate:aspartate antiporter (periplasm) | L-Aspartate [periplasm] + Succinate [cytosol] <=> L-Aspartate [cytosol] + Succinate [periplasm] | several | - | k141_3701_172 | -
Succinate transport via diffusion in (periplasm) | Succinate [periplasm] <=> Succinate [cytosol] | several | - | k141_116_37 | -
Succinate:fumarate antiporter (periplasm) | Fumarate [periplasm] + Succinate [cytosol] <=> Fumarate [cytosol] + Succinate [periplasm] | several | - | k141_3701_172 | -
Fumarate transport via diffusion in (periplasm) | Fumarate [periplasm] <=> Fumarate [cytosol] | several | - | k141_116_37 | -
Succintate transport via proton symport (3 H) (periplasm) | 3 H+ [periplasm] + Succinate [periplasm] => 3 H+ [cytosol] + Succinate [cytosol] | several | - | k141_3701_172 | -
Succinate:malate antiporter (periplasm) | L-Malate [periplasm] + Succinate [cytosol] <=> L-Malate [cytosol] + Succinate [periplasm] | several | - | k141_3701_172 | -
Succinate:D-tartrate antiporter (periplasm) | Succinate [cytosol] + D-tartrate [periplasm] <=> Succinate [periplasm] + D-tartrate [cytosol] | several | - | k141_3701_172 | -
D Tartrate facilitated transport periplasm | D-tartrate [periplasm] <=> D-tartrate [cytosol] | several | - | k141_4080_1 | -
L-asparate transport via proton symport (3 H) (periplasm) | L-Aspartate [periplasm] + 3 H+ [periplasm] => L-Aspartate [cytosol] + 3 H+ [cytosol] | several | - | k141_3701_172 | -
Butyrate transport via sodium symport (periplasm) | Butyrate (n-C4:0) [periplasm] + Sodium [periplasm] => Butyrate (n-C4:0) [cytosol] + Sodium [cytosol] | several | - | - | -
Benzoate transport in via proton symport (periplasm) | Benzoate [periplasm] + H+ [periplasm] => Benzoate [cytosol] + H+ [cytosol] | several | - | - | -
Calcium transport via ABC system (periplasm) | ATP [cytosol] + Calcium [periplasm] + H2O [cytosol] => ADP [cytosol] + Calcium [cytosol] + H+ [cytosol] + Phosphate [cytosol] | several | 3.6.3.8 | k141_2433_3 | -
L-Cysteinylglycine (Cys-Gly) transport via ABC system (periplasm) | ATP [cytosol] + Cys Gly [periplasm] + H2O [cytosol] => ADP [cytosol] + Cys Gly [cytosol] + H+ [cytosol] + Phosphate [cytosol] | several | - | - | -
Choline transport via ABC system (periplasm) | ATP [cytosol] + Choline [periplasm] + H2O [cytosol] => ADP [cytosol] + Choline [cytosol] + H+ [cytosol] + Phosphate [cytosol] | several | - | k141_567_42 or (k141_567_42 and k141_567_43) | -
Chloramphenicol transport via diffusion  periplasm to cytosol | Chloramphenicol [periplasm] => Chloramphenicol [cytosol] | several | - | - | -
CO2 transporter via diffusion (periplasm) | CO2 [periplasm] <=> CO2 [cytosol] | several | - | none (spontaneous) | -
L-carnitine transport via ABC system (periplasm) | ATP [cytosol] + L-Carnitine [periplasm] + H2O [cytosol] => ADP [cytosol] + L-Carnitine [cytosol] + H+ [cytosol] + Phosphate [cytosol] | several | - | k141_567_42 or (k141_567_42 and k141_567_43) | -
Crotonobetaine transport via ABC system (periplasm) | ATP [cytosol] + Crotonobetaine [periplasm] + H2O [cytosol] => ADP [cytosol] + Crotonobetaine [cytosol] + H+ [cytosol] + Phosphate [cytosol] | several | - | k141_567_42 and k141_567_43 | -
Cronobetaine outward transport (H+ antiport) | Crotonobetaine [periplasm] + H+ [periplasm] <=> Crotonobetaine [cytosol] + H+ [cytosol] | several | - | - | -
Copper transport via ABC system (periplasm) | ATP [cytosol] + Copper [periplasm] + H2O [cytosol] => ADP [cytosol] + Copper [cytosol] + H+ [cytosol] + Phosphate [cytosol] | several | 3.6.3.4 | k141_116_74 or k141_858_70 | -
Cytidine transport in via proton symport (periplasm) | Cytidine [periplasm] + H+ [periplasm] => Cytidine [cytosol] + H+ [cytosol] | several | - | k141_3942_22 | -
Co transport via diffusion (periplasm to cytosol) | Carbon monoxide [periplasm] <=> Carbon monoxide [cytosol] | several | - | none (spontaneous) | -
Deoxyadenosine transport in via proton symport (periplasm) | Deoxyadenosine [periplasm] + H+ [periplasm] => Deoxyadenosine [cytosol] + H+ [cytosol] | several | - | k141_3942_22 | -
D-alanine transport via ABC peptide transporter | D-Alanine [periplasm] + ATP [cytosol] + H2O [cytosol] => ADP [cytosol] + D-Alanine [cytosol] + H+ [cytosol] + Phosphate [cytosol] | several | - | k141_0_19 | -
Deoxycytidine transport in via proton symport (periplasm) | Deoxycytidine [periplasm] + H+ [periplasm] => Deoxycytidine [cytosol] + H+ [cytosol] | several | - | k141_3942_22 | -
Deoxyguanosine transport in via proton symport (periplasm) | Deoxyguanosine [periplasm] + H+ [periplasm] => Deoxyguanosine [cytosol] + H+ [cytosol] | several | - | k141_3942_22 | -
Deoxyinosine transport in via proton symport (periplasm) | Deoxyinosine [periplasm] + H+ [periplasm] => Deoxyinosine [cytosol] + H+ [cytosol] | several | - | k141_3942_22 | -
Deoxy D ribose transport via proton symport periplasm | Deoxyribose [periplasm] + H+ [periplasm] => Deoxyribose [cytosol] + H+ [cytosol] | several | - | k141_1427_31 | -
Deoxyuridine transport in via proton symport (periplasm) | Deoxyuridine [periplasm] + H+ [periplasm] => Deoxyuridine [cytosol] + H+ [cytosol] | several | - | k141_3942_22 | -
1-deoxy-d-xyluose transport | 1-deoxy-D-xylulose [periplasm] + H+ [periplasm] => 1-deoxy-D-xylulose [cytosol] + H+ [cytosol] | several | - | - | -
D-lactate transport via proton symport (periplasm) | H+ [periplasm] + D-Lactate [periplasm] => H+ [cytosol] + D-Lactate [cytosol] | several | - | k141_3701_96 | -
Ethanolamine transport in via proton symport | Ethanolamine [periplasm] + H+ [periplasm] => Ethanolamine [cytosol] + H+ [cytosol] | several | - | k141_3257_182 | -
Ethanol reversible transport via diffusion (periplasm) | Ethanol [periplasm] <=> Ethanol [cytosol] | several | - | none (spontaneous) | -
Fatty-acid--CoA ligase (pentanoate / valerate transport via vectoral Co-A coupling) | ATP [cytosol] + Coenzyme A [cytosol] + H+ [periplasm] + Pentanoate [periplasm] => AMP [cytosol] + H+ [cytosol] + Diphosphate [cytosol] + Pentanoyl-CoA [cytosol] | several | - | k141_2601_10 or k141_3701_104 | -
Formaldehyde transport via diffusion (periplasm) | Formaldehyde [periplasm] <=> Formaldehyde [cytosol] | several | - | none (spontaneous) | -
Iron (III) transport via ABC system (GTP) (periplasm) | Iron (Fe3+) [periplasm] + GTP [cytosol] + H2O [cytosol] => Iron (Fe3+) [cytosol] + GDP [cytosol] + H+ [cytosol] + Phosphate [cytosol] | several | - | k141_2862_73 | -
Enterochelin transport2 via ABC system periplasm | ATP [cytosol] + Enterochelin [cytosol] + H2O [cytosol] => ADP [cytosol] + Enterochelin [periplasm] + H+ [cytosol] + Phosphate [cytosol] | several | - | k141_116_108 | -
Fructose transport via PEP:Pyr PTS (f6p generating) (periplasm) | D-Fructose [periplasm] + Phosphoenolpyruvate [cytosol] => D-Fructose 6-phosphate [cytosol] + Pyruvate [cytosol] | several | - | k141_3818_54 | -
D-fructose transport via PEP:Pyr PTS (periplasm) | D-Fructose [periplasm] + Phosphoenolpyruvate [cytosol] => D-Fructose 1-phosphate [cytosol] + Pyruvate [cytosol] | several | - | k141_3818_54 | -
L-fucose transport via proton symport (periplasm) | L-Fucose [periplasm] + H+ [periplasm] => L-Fucose [cytosol] + H+ [cytosol] | several | - | k141_2448_11 | -
Fumarate transport via proton symport (3 H) (periplasm) | Fumarate [periplasm] + 3 H+ [periplasm] => Fumarate [cytosol] + 3 H+ [cytosol] | several | - | k141_3701_172 | -
Sn-glycerol-3-phosphoglycerol transport via ABC system (periplasm) | ATP [cytosol] + Glycerophosphoglycerol [periplasm] + H2O [cytosol] => ADP [cytosol] + Glycerophosphoglycerol [cytosol] + H+ [cytosol] + Phosphate [cytosol] | several | - | - | -
D-galacturonate transport via proton symport, reversible (periplasm) | D-Galacturonate [periplasm] + H+ [periplasm] => D-Galacturonate [cytosol] + H+ [cytosol] | several | - | k141_3245_1 | -
D-galactose transport via ABC system (periplasm) | ATP [cytosol] + D-Galactose [periplasm] + H2O [cytosol] => ADP [cytosol] + D-Galactose [cytosol] + H+ [cytosol] + Phosphate [cytosol] | several | 3.6.3.17 | k141_2995_11 | -
D-galactose transport in via proton symport (periplasm) | D-Galactose [periplasm] + H+ [periplasm] => D-Galactose [cytosol] + H+ [cytosol] | several | - | k141_2792_2 | -
D-glucuronate transport via proton symport, reversible (periplasm) | D-Glucuronate [periplasm] + H+ [periplasm] => D-Glucuronate [cytosol] + H+ [cytosol] | several | - | k141_3245_1 | -
D-glucose transport via ABC system (periplasm) | ATP [cytosol] + D-Glucose [periplasm] + H2O [cytosol] => ADP [cytosol] + D-Glucose [cytosol] + H+ [cytosol] + Phosphate [cytosol] | several | 3.6.3.17 | k141_2995_11 or k141_3942_26 | -
D-glucose transport via PEP:Pyr PTS (periplasm) | D-Glucose [periplasm] + Phosphoenolpyruvate [cytosol] => D-Glucose 6-phosphate [cytosol] + Pyruvate [cytosol] | several | - | k141_3818_54 | -
D-glucose transport in via proton symport (periplasm) | D-Glucose [periplasm] + H+ [periplasm] => D-Glucose [cytosol] + H+ [cytosol] | several | - | k141_2792_2 or k141_398_47 | -
L-glutamine transport via ABC system (periplasm) | ATP [cytosol] + L-Glutamine [periplasm] + H2O [cytosol] => ADP [cytosol] + L-Glutamine [cytosol] + H+ [cytosol] + Phosphate [cytosol] | several | 3.6.3.21 | k141_1407_88 or k141_2664_12 | -
4-aminobutyrate/glutamate antiport (periplasm) | 4-Aminobutanoate [cytosol] + L-Glutamate [periplasm] <=> 4-Aminobutanoate [periplasm] + L-Glutamate [cytosol] | several | - | k141_2664_57 | -
L-glutamate transport via ABC system (periplasm) | ATP [cytosol] + L-Glutamate [periplasm] + H2O [cytosol] => ADP [cytosol] + L-Glutamate [cytosol] + H+ [cytosol] + Phosphate [cytosol] | several | 3.6.3.21 | k141_1410_7 or k141_2664_12 or k141_3395_2 | -
Glycolate transport via proton symport, reversible (periplasm) | Glycolate [periplasm] + H+ [periplasm] => Glycolate [cytosol] + H+ [cytosol] | several | - | k141_3701_96 | -
Glycerol transport via channel (periplasm) | Glycerol [cytosol] <=> Glycerol [periplasm] | several | - | none (spontaneous) | -
Glycine transport in via sodium symport (periplasm) | Glycine [periplasm] + Sodium [periplasm] => Glycine [cytosol] + Sodium [cytosol] | several | - | k141_0_71 | -
Guanosine transport in via proton symport (periplasm) | Guanosine [periplasm] + H+ [periplasm] => Guanosine [cytosol] + H+ [cytosol] | several | - | k141_3942_22 | -
Glutathione export via ABC system (cytoplasm to periplasm) | ATP [cytosol] + Reduced glutathione [cytosol] + H2O [cytosol] => ADP [cytosol] + Reduced glutathione [periplasm] + H+ [cytosol] + Phosphate [cytosol] | several | - | k141_116_108 or k141_203_61 or (k141_116_108 and k141_203_61) or (k141_203_61 and k141_3104_1) | -
Guanine transport in via proton symport (periplasm) | Guanine [periplasm] + H+ [periplasm] => Guanine [cytosol] + H+ [cytosol] | several | - | k141_4096_68 | -
Guanine transport via diffusion (periplasm) | Guanine [periplasm] <=> Guanine [cytosol] | several | - | k141_4096_68 | -
H2O transport via diffusion (periplasm) | H2O [periplasm] <=> H2O [cytosol] | several | - | none (spontaneous) | -
Hydrogen transport diffusion (periplasm) | Hydrogen [periplasm] <=> Hydrogen [cytosol] | several | - | none (spontaneous) | -
Mercury  Hg2  transport via diffusion  periplasm to cytoplasm | Mercury charged 2 [periplasm] => Mercury charged 2 [cytosol] | several | - | - | -
L-histidine transport via ABC system (periplasm) | ATP [cytosol] + H2O [cytosol] + L-Histidine [periplasm] => ADP [cytosol] + H+ [cytosol] + L-Histidine [cytosol] + Phosphate [cytosol] | several | 3.6.3.21 | k141_1410_7 or k141_1410_9 | -
L-isoleucine transport via ABC system (periplasm) | ATP [cytosol] + H2O [cytosol] + L-Isoleucine [periplasm] => ADP [cytosol] + H+ [cytosol] + L-Isoleucine [cytosol] + Phosphate [cytosol] | several | - | k141_0_19 or k141_1410_7 or k141_1410_9 or (k141_1410_9 and k141_2664_135) or (k141_1410_9 and k141_567_102) | -
Indole transport via proton symport, irreversible (periplasm) | H+ [periplasm] + Indole [periplasm] => H+ [cytosol] + Indole [cytosol] | several | - | k141_3444_15 or (k141_2651_12 and k141_3444_15) | -
Inosine transport in via proton symport (periplasm) | H+ [periplasm] + Inosine [periplasm] => H+ [cytosol] + Inosine [cytosol] | several | - | k141_3942_22 | -
L-alanyl-L-glutamate transport in via proton symport (periplasm) | L-alanine-L-glutamate [periplasm] + H+ [periplasm] => L-alanine-L-glutamate [cytosol] + H+ [cytosol] | several | - | - | -
L-leucine transport via ABC system (periplasm) | ATP [cytosol] + H2O [cytosol] + L-Leucine [periplasm] => ADP [cytosol] + H+ [cytosol] + L-Leucine [cytosol] + Phosphate [cytosol] | several | - | k141_0_19 or k141_1410_7 or k141_1410_9 or (k141_1410_9 and k141_2664_135) or (k141_1410_9 and k141_567_102) | -
L-Lyxose transport via proton symport (periplasm) | H+ [periplasm] + L-Lyxose [periplasm] => H+ [cytosol] + L-Lyxose [cytosol] | several | - | k141_2601_34 | -
L-lactate reversible transport via proton symport (periplasm) | H+ [periplasm] + L-Lactate [periplasm] => H+ [cytosol] + L-Lactate [cytosol] | several | - | k141_3701_96 | -
Maltose transport via PEP:Pyr PTS (periplasm) | Maltose [periplasm] + Phosphoenolpyruvate [cytosol] => Maltose 6'-phosphate [cytosol] + Pyruvate [cytosol] | several | - | k141_3818_54 | -
Malate transport via proton symport (3 H) (periplasm) | 3 H+ [periplasm] + L-Malate [periplasm] => 3 H+ [cytosol] + L-Malate [cytosol] | several | - | k141_3701_172 | -
D-mannose transport via PEP:Pyr PTS (periplasm) | D-Mannose [periplasm] + Phosphoenolpyruvate [cytosol] => D-Mannose 6-phosphate [cytosol] + Pyruvate [cytosol] | several | - | k141_3818_54 | -
Melibiose transport in via symport (periplasm) | H+ [periplasm] + Melibiose [periplasm] => H+ [cytosol] + Melibiose [cytosol] | several | - | k141_528_11 | -
Methanol reversible transport via diffusion (periplasm) | Methanol [periplasm] <=> Methanol [cytosol] | several | - | none (spontaneous) | -
1-O-methyl-Beta-D-glucuronate transport via proton symport (periplasm) | H+ [periplasm] + 1-O-methyl-Beta-D-glucuronate [periplasm] => H+ [cytosol] + 1-O-methyl-Beta-D-glucuronate [cytosol] | several | - | k141_528_11 | -
L-methionine transport via ABC system (periplasm) | ATP [cytosol] + H2O [cytosol] + L-Methionine [periplasm] => ADP [cytosol] + H+ [cytosol] + L-Methionine [cytosol] + Phosphate [cytosol] | several | - | k141_1407_79 or k141_1410_7 or k141_1904_22 or k141_2759_10 or (k141_1407_79 and k141_2684_14) or (k141_2684_14 and k141_2759_10) or (k141_2684_15 and k141_2759_10) | -
Magnesium transport in via proton symport (periplasm) | H+ [periplasm] + Magnesium [periplasm] => H+ [cytosol] + Magnesium [cytosol] | several | - | k141_3701_86 | -
Methanesulfonate transport via ABC system (periplasm) | ATP [cytosol] + H2O [cytosol] + Methanesulfonate [periplasm] => ADP [cytosol] + H+ [cytosol] + Methanesulfonate [cytosol] + Phosphate [cytosol] | several | - | k141_3701_168 | -
Passive diffusion | M-Xylene [periplasm] <=> M-Xylene [cytosol] | several | - | - | -
Nitrogen exchange, diffusion (periplasm) | Nitrogen [periplasm] <=> Nitrogen [cytosol] | several | - | - | -
Ammonia transport out via proton antiport | H+ [periplasm] + Ammonium [cytosol] => H+ [cytosol] + Ammonium [periplasm] | several | - | k141_3701_128 | -
Nitrate transport via ABC system (periplasm) | ATP [cytosol] + H2O [cytosol] + Nitrate [periplasm] => ADP [cytosol] + H+ [cytosol] + Nitrate [cytosol] + Phosphate [cytosol] | several | 3.6.3.26 | k141_0_40 or k141_2558_95 | -